One subsystem of miBC2022_Adlercreutzia_murintestinalis_DSM112345-draft (thh32/MiMiC2), a genome-scale metabolic model of an organism or community that the file does not name: 4 reactions and 3 genes.

reaction | equation | compartment | EC | gene rule | PMID
O3-acetyl-L-serine:hydrogen-sulfide 2-amino-2-carboxyethyltransferase | O-Acetyl-L-serine + H2S => Acetate + L-Cysteine | cytosol | 2.5.1.47 | NODE_5_length_114693_cov_14.935855_51094_52014 | -
3-Phospho-D-glycerate:NAD+ 2-oxidoreductase | NAD + 3-Phosphoglycerate <=> H+ + NADH + 3-Phosphonooxypyruvate | cytosol | 1.1.1.95 | NODE_6_length_107690_cov_14.744919_49308_47731 | -
3-Phosphoserine:2-oxoglutarate aminotransferase | 2-Oxoglutarate + phosphoserine <=> L-Glutamate + 3-Phosphonooxypyruvate | cytosol | 2.6.1.52 | NODE_6_length_107690_cov_14.744919_55624_54551 | -
O-Phospho-4-hydroxy-L-threonine:2-oxoglutarate aminotransferase | 2-Oxoglutarate + 4-(Phosphonooxy)-threonine <=> L-Glutamate + 2-Oxo-3-hydroxy-4-phosphobutanoate | cytosol | 2.6.1.52 | NODE_6_length_107690_cov_14.744919_55624_54551 | -

Subsystem: L-cysteine biosynthesis IX (Trichomonas vaginalis)